3-hydroxypropanoate cycle in an organism or community that the file does not name
Subsystem of B_longum_NCC2705 (cumbof/muODE), a genome-scale metabolic model of an organism or community that the file does not name. It holds 3 reactions and 2 genes.

reaction | equation | compartment | EC | gene rule | PMID
Propanoyl-CoA:carbon-dioxide ligase (ADP-forming) | ATP + H2CO3 + Propionyl-CoA -> H+ + ADP + Phosphate + D-methylmalonyl-CoA | cytosol | 6.4.1.3 | NC_004307_2_1555 | -
biotin-carboxyl-carrier-protein:carbon-dioxide ligase (ADP-forming) | ATP + H2CO3 + Holo-[carboxylase] -> H+ + ADP + Phosphate + Carboxybiotin-carboxyl-carrier protein | cytosol | 6.3.4.14 | NC_004307_2_1554 | -
butanoyl-CoA:carbon-dioxide ligase (ADP-forming) | 4 H+ + ATP + H2CO3 + Butyryl-CoA -> ADP + Phosphate + Ethylmalonyl-CoA | cytosol | 6.4.1.3 | NC_004307_2_1555 | -